One subsystem of Draft network from reut, a genome-scale metabolic model of Ralstonia pseudosolanacearum GMI1000: 12 reactions and 10 genes.

- ATP C10H12N5O13P3 + NAD+ => NADP+ + H+ + ADP C10H12N5O10P2 in the cytosol. NAD kinase (EC 2.7.1.23), encoded by (RSc2650) or (no_ortholog).
- H2O + nam => Ammonium + nac in the cytosol. nicotinamidase (EC 3.5.1.19), encoded by RSc1760.
- prpp + nac => nacn + Diphosphate in the cytosol. nicotinic acid mononucleotide pyrophosphorylase (EC 2.4.2.11), encoded by RSc1031.
- nacn + ATP C10H12N5O13P3 <=> Diphosphate + dnad + H+ in the cytosol. nicotinate-nucleotide adenylyltransferase (EC 2.7.7.18), encoded by RSc2193.
- H2O + dnad => nacn + H+ + AMP C10H12N5O7P in the cytosol. NAD diphosphatase (EC 3.6.1.22), encoded by RSc0809.
- H2O + nacn => nacd + Phosphate in the cytosol. 5'-nucleotidase (EC 3.1.3.5), encoded by RSc1204.
- H+ + prpp + qa <=> Diphosphate + nacn + CO2 in the cytosol. nicotinate-nucleotide diphosphorylase (carboxylating) (EC 2.4.2.19), encoded by (RSc2448) or (no_ortholog).
- H2O + NAD+ => AMP C10H12N5O7P + namn + 2 H+ in the cytosol. NAD diphosphatase (EC 3.6.1.22), encoded by RSc0809.
- namn + ATP C10H12N5O13P3 => Diphosphate + NAD+ in the cytosol. nicotinamide-nucleotide adenylyltransferase (EC 2.7.7.18), encoded by RSc2193.
- namn + H2O => Phosphate + namd in the cytosol. 5'-nucleotidase (EC 3.1.3.5), encoded by RSc1204.
- asp + O2 <=> H+ + iasp + h2o2 in the cytosol. L-aspartate oxidase (EC 1.4.3.16), encoded by RSc2447.
- iasp + dhap <=> 2 H2O + qa + Phosphate in the cytosol. quinolinate synthase, encoded by RSc2449.

Subsystem: Nicotinate and Nicotinamide metabolism